Organism: Saccharomyces cerevisiae S288C
Source: YMDB

Proteins:
Phosphatidylethanolamine N-methyltransferase (PEM1, YGR157W, P05374); Methylene-fatty-acyl-phospholipid synthase (OPI3, YJR073C, P05375)

Metabolites:
S-Adenosylhomocysteine; S-Adenosylmethionine; S-Adenosyl-L-methionine; hydron; PA(16:0/16:1(9Z)); PC(10:0/18:1(11Z)); PE-NMe2(10:0/18:1(11Z)); PE-NMe(10:0/18:1(11Z)); PE(10:0/18:1(11Z))

Reactions of these enzymes among the pathway's metabolites:
1. PE(10:0/18:1(11Z)) + S-Adenosylmethionine => PE-NMe(10:0/18:1(11Z)) + Hydrogen Ion + S-Adenosylhomocysteine; enzyme: Phosphatidylethanolamine N-methyltransferase (PEM1)
2. PE-NMe(10:0/18:1(11Z)) + S-Adenosylmethionine => PE-NMe2(10:0/18:1(11Z)) + S-Adenosylhomocysteine + Hydrogen Ion; enzyme: Methylene-fatty-acyl-phospholipid synthase (OPI3)
3. PE-NMe2(10:0/18:1(11Z)) + S-Adenosylmethionine => S-Adenosylhomocysteine + Hydrogen Ion + PC(10:0/18:1(11Z)); enzyme: Methylene-fatty-acyl-phospholipid synthase (OPI3)
4. PE-NMe(10:0/18:1(11Z)) + S-Adenosyl-L-methionine => PE-NMe2(10:0/18:1(11Z)) + S-Adenosylhomocysteine + hydron; enzyme: Methylene-fatty-acyl-phospholipid synthase (OPI3)

Pathway: Phosphatidylcholine biosynthesis PC(10:0/18:1(11Z)) (PW002873)